One subsystem of Phenylobacterium-zucineum (paromita98/RECONSTRUCTION-OF-GENOME-SCALE-METABOLIC-MODEL), a genome-scale metabolic model of Phenylobacterium zucineum: 4 reactions and 9 genes.

1. Acetyl-CoA:acetyl-CoA C-acetyltransferase, EC 2.3.1.9
   2 Acetyl-CoA ⇌ CoA + Acetoacetyl-CoA  (cytosol)
   Genes: NC_011144_1_1249111_1247864 or NC_011144_1_2245783_2244569 or NC_011144_1_2677146_2675965 or NC_011144_1_2871891_2870728 or NC_011144_1_3651534_3652730 or NC_011144_1_438655_439815 or NC_011144_1_840349_839177

2. Isopentenyl-diphosphate delta3-delta2-isomerase, EC 5.3.3.2
   Isopentenyldiphosphate ⇌ DMAPP  (cytosol)

3. butanoyl-CoA:acetyl-CoA C-butanoyltransferase, EC 2.3.1.9, 2.3.1.16
   Acetyl-CoA + Butyryl-CoA ⇌ CoA + 3-Oxohexanoyl-CoA  (cytosol)
   Genes: NC_011144_1_3651537_3652730 or NC_011144_1_438649_439815

4. Isopentenyl phosphate isomerase, EC 5.3.3.2
   Isopentenyl phosphate ⇌ DMAP  (cytosol)

Genes: NC_011144_1_1249111_1247864, NC_011144_1_2245783_2244569, NC_011144_1_2677146_2675965, NC_011144_1_2871891_2870728, NC_011144_1_3651534_3652730, NC_011144_1_438655_439815, NC_011144_1_840349_839177, NC_011144_1_3651537_3652730, NC_011144_1_438649_439815

Subsystem: mevalonate pathway III (archaea)